Biosynthesis of secondary metabolites - Staphylococcus agnetis (part 2 of 2)
KEGG pathway sagq01110
Organism: Staphylococcus agnetis (Prokaryotes > Bacteria > Bacilli > Staphylococcus)
The steps and any description are KEGG's general ones. This genome's genes are matched to them by orthology.

Further reactions:
- Indoleglycerol phosphate <=> Indole. Indoleglycerol phosphate <=> Indole + D-Glyceraldehyde 3-phosphate (R02340, EC 4.2.1.20). Catalysed by tryptophan synthase alpha chain: EP23_07890; tryptophan synthase beta chain: trpB.
- L-Methionine <=> S-Adenosyl-L-methionine. Orthophosphate + Diphosphate + S-Adenosyl-L-methionine <=> ATP + L-Methionine + H2O (R00177, EC 2.5.1.6). Catalysed by S-adenosylmethionine synthetase: EP23_04680.
- Fe-coproporphyrin III <=> Heme. Fe-coproporphyrin III + 2 Hydrogen peroxide <=> Heme + 2 CO2 + 4 H2O (R11522, EC 1.3.98.5). Catalysed by hydrogen peroxide-dependent heme synthase: EP23_11460.
- L-Arogenate <=> L-Phenylalanine. L-Arogenate <=> L-Phenylalanine + H2O + CO2 (R00691, EC 4.2.1.51). Catalysed by prephenate dehydratase: EP23_05740.
- trans,trans-Farnesyl diphosphate <=> di-trans,poly-cis-Undecaprenyl diphosphate. trans,trans-Farnesyl diphosphate + 8 Isopentenyl diphosphate <=> di-trans,poly-cis-Undecaprenyl diphosphate + 8 Diphosphate (R06447, EC 2.5.1.31). Catalysed by undecaprenyl diphosphate synthase: EP23_02325.
- trans,trans-Farnesyl diphosphate <=> all-trans-Heptaprenyl diphosphate. trans,trans-Farnesyl diphosphate + 4 Isopentenyl diphosphate <=> all-trans-Heptaprenyl diphosphate + 4 Diphosphate (R09247, EC 2.5.1.30). Catalysed by heptaprenyl diphosphate synthase component 1: EP23_03245; heptaprenyl diphosphate synthase component 2: EP23_03235.
- Acyl-carrier protein + Malonyl-CoA <=> Malonyl-[acyl-carrier protein]. Malonyl-CoA + Acyl-carrier protein <=> CoA + Malonyl-[acyl-carrier protein] (R01626, EC 2.3.1.39). Catalysed by [acyl-carrier-protein] S-malonyltransferase: fabD (EP23_02155).
- Acetyl-CoA <=> Malonyl-CoA. ATP + Acetyl-CoA + HCO3- <=> ADP + Orthophosphate + Malonyl-CoA (R00742, EC 6.4.1.2). Catalysed by acetyl-CoA carboxylase, biotin carboxylase subunit: accC (EP23_03475), EP23_03875; acetyl-CoA carboxylase carboxyl transferase subunit alpha: EP23_04270; acetyl-CoA carboxylase carboxyl transferase subunit beta: EP23_04275; acetyl-CoA carboxylase biotin carboxyl carrier protein: accB (EP23_03480), EP23_03880.
- Acetaldehyde <=> Acetate. Acetaldehyde + NAD+ + H2O <=> Acetate + NADH + H+ (R00710, EC 1.2.1.3). Catalysed by aldehyde dehydrogenase (NAD+): EP23_06400, EP23_07730.
- Acetate <=> Acetyl-CoA. ATP + Acetate + CoA <=> AMP + Diphosphate + Acetyl-CoA (R00235, EC 6.2.1.1). Catalysed by acetyl-CoA synthetase: acsA (EP23_04435), EP23_09230.
- Propanoyl-CoA + Acetyl-CoA <=> 2-Methylacetoacetyl-CoA. Propanoyl-CoA + Acetyl-CoA <=> CoA + 2-Methylacetoacetyl-CoA (R00927, EC 2.3.1.16). Catalysed by acetyl-CoA acyltransferase: EP23_09000.
- Malonyl-CoA <=> Dodecanoyl-[acyl-carrier protein]. Malonyl-CoA + Acetyl-CoA <=> Dodecanoyl-[acyl-carrier protein] (R11671). Catalysed by 3-oxoacyl-[acyl-carrier protein] reductase: fabG (EP23_02160), EP23_02440, fabG (EP23_09725); enoyl-[acyl-carrier protein] reductase I: fabI (EP23_00700); [acyl-carrier-protein] S-malonyltransferase: fabD.
- Oxaloacetate <=> Phosphoenolpyruvate. ATP + Oxaloacetate <=> ADP + Phosphoenolpyruvate + CO2 (R00341, EC 4.1.1.49). Catalysed by phosphoenolpyruvate carboxykinase (ATP): pckA (EP23_04685).
- Phosphoenolpyruvate + Glycerone <=> Pyruvate + Glycerone phosphate (R01012, EC 2.7.1.121). Catalysed by phosphoenolpyruvate---glycerone phosphotransferase subunit DhaK: dhaK (EP23_08385).
- sn-Glycerol 1-phosphate <=> Heptaprenylglyceryl phosphate. sn-Glycerol 1-phosphate + all-trans-Heptaprenyl diphosphate <=> Heptaprenylglyceryl phosphate + Diphosphate (R12699, EC 2.5.1.-). Catalysed by heptaprenylglyceryl phosphate synthase: EP23_05705.
- Heptaprenylglycerol <=> Diacetylheptaprenylglycerol. Heptaprenylglycerol + 2 Acetyl-CoA <=> Diacetylheptaprenylglycerol + 2 CoA (R12701, EC 2.3.1.-). Catalysed by heptaprenylglycerol acetyltransferase: EP23_00055.
- Pyruvate <=> Phosphoenolpyruvate. ATP + Pyruvate <=> ADP + Phosphoenolpyruvate (R00200, EC 2.7.1.40). Catalysed by pyruvate kinase: pyk (EP23_04260).
- Pyruvate <=> Acetyl-CoA. Pyruvate + CoA + NAD+ <=> Acetyl-CoA + CO2 + NADH + H+ (R00209, EC 1.2.1.104). Catalysed by pyruvate dehydrogenase E1 component subunit alpha: pdhA (EP23_01575); pyruvate dehydrogenase E1 component subunit beta: EP23_01580; dihydrolipoyl dehydrogenase: lpdA; pyruvate dehydrogenase E2 component (dihydrolipoyllysine-residue acetyltransferase): EP23_01585.
- Pyruvate <=> Acetyl-CoA. 2 Reduced ferredoxin + Acetyl-CoA + CO2 + 2 H+ <=> 2 Oxidized ferredoxin + Pyruvate + CoA (R01196, EC 1.2.7.11). Catalysed by 2-oxoglutarate/2-oxoacid ferredoxin oxidoreductase subunit alpha: EP23_02495; 2-oxoglutarate/2-oxoacid ferredoxin oxidoreductase subunit beta: EP23_02500.
- L-Tyrosine <=> 3-(4-Hydroxyphenyl)pyruvate. L-Tyrosine + 2-Oxoglutarate <=> 3-(4-Hydroxyphenyl)pyruvate + L-Glutamate (R00734, EC 2.6.1.9). Catalysed by histidinol-phosphate aminotransferase: EP23_08420, hisC.
- Dimethylallyl diphosphate <=> tRNA containing 6-isopentenyladenosine. Dimethylallyl diphosphate + tRNA adenine <=> Diphosphate + tRNA containing 6-isopentenyladenosine (R01122, EC 2.5.1.75). Catalysed by tRNA dimethylallyltransferase: miaA (EP23_02565).
- Dimethylallyl diphosphate <=> 1-Hydroxy-2-methyl-2-butenyl 4-diphosphate. Dimethylallyl diphosphate + 2 Oxidized ferredoxin + H2O <=> 1-Hydroxy-2-methyl-2-butenyl 4-diphosphate + 2 Reduced ferredoxin + 2 H+ (R08210, EC 1.17.7.4). Catalysed by 4-hydroxy-3-methylbut-2-en-1-yl diphosphate reductase: EP23_03660.
- (S)-2-Acetolactate <=> (R)-Acetoin. (S)-2-Acetolactate <=> (R)-Acetoin + CO2 (R02948, EC 4.1.1.5). Catalysed by acetolactate decarboxylase: budA (EP23_08495).
- L-Valine <=> 3-Methyl-2-oxobutanoic acid. L-Valine + H2O + NAD+ <=> 3-Methyl-2-oxobutanoic acid + Ammonia + NADH + H+ (R01434, EC 1.4.1.9). Catalysed by leucine dehydrogenase: EP23_07805.
- L-Isoleucine <=> (S)-3-Methyl-2-oxopentanoic acid. L-Isoleucine + NAD+ + H2O <=> (S)-3-Methyl-2-oxopentanoic acid + Ammonia + NADH + H+ (R02196, EC 1.4.1.9). Catalysed by leucine dehydrogenase: EP23_07805.
- 2-Oxoglutarate <=> Succinyl-CoA. 2 Reduced ferredoxin + Succinyl-CoA + CO2 + 2 H+ <=> 2 Oxidized ferredoxin + 2-Oxoglutarate + CoA (R01197, EC 1.2.7.11, 1.2.7.3). Catalysed by 2-oxoglutarate/2-oxoacid ferredoxin oxidoreductase subunit alpha: EP23_02495; 2-oxoglutarate/2-oxoacid ferredoxin oxidoreductase subunit beta: EP23_02500.
- 2-Oxoglutarate <=> Succinyl-CoA. 2-Oxoglutarate + CoA + NAD+ <=> Succinyl-CoA + CO2 + NADH + H+ (R08549, EC 1.2.1.105). Catalysed by 2-oxoglutarate dehydrogenase E1 component: EP23_03005; dihydrolipoyl dehydrogenase: lpdA; 2-oxoglutarate dehydrogenase E2 component (dihydrolipoamide succinyltransferase): sucB (EP23_03000).
- L-Glutamate <=> 2-Oxoglutarate. 2 L-Glutamate + NADP+ <=> L-Glutamine + 2-Oxoglutarate + NADPH + H+ (R00114, EC 1.4.1.13). Catalysed by glutamate synthase (NADPH) large chain: gltB (EP23_10770); glutamate synthase (NADPH) small chain: EP23_10775.
- Uroporphyrinogen I <=> Coproporphyrinogen I. Uroporphyrinogen I <=> Coproporphyrinogen I + 4 CO2 (R04972, EC 4.1.1.37). Catalysed by uroporphyrinogen decarboxylase: hemE.
- Coproporphyrinogen III <=> Coproporphyrin III. Coproporphyrinogen III + 3 Oxygen <=> Coproporphyrin III + 3 Hydrogen peroxide (R04178, EC 1.3.3.15). Catalysed by protoporphyrinogen/coproporphyrinogen III oxidase: EP23_05100.
- Heme <=> Heme O. Heme + H2O + trans,trans-Farnesyl diphosphate <=> Heme O + Diphosphate (R07411, EC 2.5.1.141). Catalysed by heme o synthase: EP23_01690.
- Heme O <=> Heme A. Heme O + H2O + 2 Acceptor <=> Heme A + 2 Reduced acceptor (R07412, EC 1.17.99.9). Catalysed by heme a synthase: EP23_01685.
- Heme <=> 5-Oxo-delta-bilirubin. Heme + 5 Reduced acceptor + 4 Oxygen <=> 5-Oxo-delta-bilirubin + Fe2+ + Formaldehyde + 5 Acceptor + 4 H2O (R10468, EC 1.14.99.48). Catalysed by heme oxygenase (staphylobilin-producing): EP23_10475.
- 3-Phospho-D-glycerate <=> 3-Phospho-D-glyceroyl phosphate. ATP + 3-Phospho-D-glycerate <=> ADP + 3-Phospho-D-glyceroyl phosphate (R01512, EC 2.7.2.3). Catalysed by phosphoglycerate kinase: EP23_00160.
- 3-Phospho-D-glycerate <=> 3-Phosphonooxypyruvate. 3-Phospho-D-glycerate + NAD+ <=> 3-Phosphonooxypyruvate + NADH + H+ (R01513, EC 1.1.1.95). Catalysed by D-3-phosphoglycerate dehydrogenase / 2-oxoglutarate reductase: EP23_04400.
- L-Serine <=> Pyruvate. L-Serine <=> Pyruvate + Ammonia (R00220, EC 4.3.1.17, 4.3.1.19). Catalysed by L-serine dehydratase: sdaAB (EP23_02130), sdaAA (EP23_02135), sdaAB (EP23_07740), sdaAA (EP23_07745); threonine dehydratase: ilvA (EP23_06095).
- L-Cystathionine <=> L-Cysteine. L-Cystathionine + H2O <=> L-Cysteine + Ammonia + 2-Oxobutanoate (R01001, EC 4.4.1.1). Catalysed by cystathionine gamma-lyase / homocysteine desulfhydrase: EP23_10730.
- L-Cystathionine <=> L-Homocysteine. L-Cystathionine + H2O <=> L-Homocysteine + Ammonia + Pyruvate (R01286, EC 4.4.1.13). Catalysed by cysteine-S-conjugate beta-lyase: EP23_10205.
- L-Homocysteine <=> L-Methionine. 5-Methyltetrahydrofolate + L-Homocysteine <=> Tetrahydrofolate + L-Methionine (R00946, EC 2.1.1.13). Catalysed by methionine synthase / methylenetetrahydrofolate reductase (NADH): EP23_10200.
- 2-(2'-Methylthio)ethylmalic acid <=> 3-(2'-Methylthio)ethylmalic acid (R08620, EC 4.2.1.170). Catalysed by 3-isopropylmalate/(R)-2-methylmalate dehydratase large subunit: leuC.
- 2-Oxo-5-methylthiopentanoic acid <=> Homomethionine. 2-Oxo-5-methylthiopentanoic acid + L-Amino acid <=> Homomethionine + 2-Oxo acid (R08622, EC 2.6.1.-). Catalysed by branched-chain amino acid aminotransferase: EP23_11280.
- L-Homocysteine <=> L-Methionine. 5-Methyltetrahydropteroyltri-L-glutamate + L-Homocysteine <=> Tetrahydropteroyltri-L-glutamate + L-Methionine (R04405, EC 2.1.1.14). Catalysed by 5-methyltetrahydropteroyltriglutamate--homocysteine methyltransferase: metE (EP23_10195).
- D-Glycerate <=> 2-Phospho-D-glycerate. D-Glycerate + ATP <=> 2-Phospho-D-glycerate + ADP (R08572, EC 2.7.1.165). Catalysed by glycerate 2-kinase: EP23_07815, EP23_10280, EP23_12115.
- 2-Phospho-D-glycerate <=> Phosphoenolpyruvate. 2-Phospho-D-glycerate <=> Phosphoenolpyruvate + H2O (R00658, EC 4.2.1.11). Catalysed by enolase 1/2/3: eno (EP23_00175).
- 2-Phospho-D-glycerate <=> 3-Phospho-D-glycerate (R01518, EC 5.4.2.12). Catalysed by 2,3-bisphosphoglycerate-independent phosphoglycerate mutase: EP23_00170.
- Ammonia <=> Carbamoyl phosphate. ATP + Ammonia + HCO3- <=> ADP + Carbamoyl phosphate + H2O (R00150, EC 2.7.2.2). Catalysed by carbamate kinase: arcC (EP23_09345).
- Ammonia <=> L-Glutamine. L-Glutamine + H2O <=> L-Glutamate + Ammonia (R00256, EC 3.5.1.2, 6.3.5.5). Catalysed by carbamoyl-phosphate synthase large subunit: carB; carbamoyl-phosphate synthase small subunit: carA; phosphoribosylformylglycinamidine synthase subunit PurQ / glutaminase: purQ (EP23_01450).
- L-Proline <=> (S)-1-Pyrroline-5-carboxylate. L-Proline + NAD+ <=> (S)-1-Pyrroline-5-carboxylate + NADH + H+ (R01248, EC 1.5.1.2). Catalysed by pyrroline-5-carboxylate reductase: proC (EP23_03365).
- L-Proline <=> (S)-1-Pyrroline-5-carboxylate. L-Proline + NADP+ <=> (S)-1-Pyrroline-5-carboxylate + NADPH + H+ (R01251, EC 1.5.1.2). Catalysed by pyrroline-5-carboxylate reductase: proC.
- L-Proline <=> (S)-1-Pyrroline-5-carboxylate. L-Proline + Quinone <=> (S)-1-Pyrroline-5-carboxylate + Hydroquinone (R01253, EC 1.5.5.2). Catalysed by proline dehydrogenase: EP23_04595.
- ATP + Glycerol <=> ADP + sn-Glycerol 3-phosphate (R00847, EC 2.7.1.30). Catalysed by glycerol kinase: glpK (EP23_02550).
- Links D-Glyceraldehyde and D-Glycerate. D-Glyceraldehyde + NAD+ + H2O <=> D-Glycerate + NADH + H+ (R01752, EC 1.2.1.3). Catalysed by aldehyde dehydrogenase (NAD+): EP23_06400, EP23_07730.
- Links Triacylglycerol and 1,2-Diacyl-sn-glycerol. Triacylglycerol + H2O <=> 1,2-Diacyl-sn-glycerol + Fatty acid (R02250, EC 3.1.1.3). Catalysed by triacylglycerol lipase: EP23_08250.
- Phosphatidate <=> CDP-diacylglycerol. CTP + Phosphatidate <=> Diphosphate + CDP-diacylglycerol (R01799, EC 2.7.7.41). Catalysed by phosphatidate cytidylyltransferase: EP23_02330, EP23_06750.
- Phosphatidate <=> 1-Acyl-sn-glycerol 3-phosphate. Phosphatidate + CoA <=> 1-Acyl-sn-glycerol 3-phosphate + Acyl-CoA (R02241, EC 2.3.1.51). Catalysed by 1-acyl-sn-glycerol-3-phosphate acyltransferase: EP23_04410.
- Phosphatidylcholine <=> 1,2-Diacyl-sn-glycerol. Phosphatidylcholine + H2O <=> 1,2-Diacyl-sn-glycerol + Choline phosphate (R01312, EC 3.1.4.3). Catalysed by phospholipase C: sph (EP23_08555).
- 1,2-Diacyl-sn-glycerol <=> Phosphatidate. ATP + 1,2-Diacyl-sn-glycerol <=> ADP + Phosphatidate (R02240, EC 2.7.1.107). Catalysed by diacylglycerol kinase (ATP): EP23_05665.
- Phosphatidylethanolamine <=> 1,2-Diacyl-sn-glycerol. Phosphatidylethanolamine + H2O <=> 1,2-Diacyl-sn-glycerol + Ethanolamine phosphate (R02052, EC 3.1.4.3). Catalysed by phospholipase C: sph.
- ADP <=> ATP. ATP + NDP <=> ADP + Nucleoside triphosphate (R00331, EC 2.7.4.6). Catalysed by nucleoside-diphosphate kinase: ndk (EP23_03230).
- L-Ornithine <=> L-Glutamate 5-semialdehyde. L-Ornithine + 2-Oxoglutarate <=> L-Glutamate 5-semialdehyde + L-Glutamate (R00667, EC 2.6.1.13). Catalysed by ornithine--oxo-acid transaminase: EP23_00505.
- sn-Glycerol 3-phosphate <=> Glycerone phosphate. sn-Glycerol 3-phosphate + NAD+ <=> Glycerone phosphate + NADH + H+ (R00842, EC 1.1.1.94). Catalysed by glycerol-3-phosphate dehydrogenase (NAD(P)+): EP23_03255.
- sn-Glycerol 3-phosphate <=> Glycerone phosphate. sn-Glycerol 3-phosphate + NADP+ <=> Glycerone phosphate + NADPH + H+ (R00844, EC 1.1.1.94). Catalysed by glycerol-3-phosphate dehydrogenase (NAD(P)+): EP23_03255.
- sn-Glycerol 3-phosphate <=> Glycerone phosphate. sn-Glycerol 3-phosphate + FAD <=> Glycerone phosphate + FADH2 (R00848, EC 1.1.5.3). Catalysed by glycerol-3-phosphate dehydrogenase: EP23_02555.
- sn-Glycerol 3-phosphate <=> 1-Acyl-sn-glycerol 3-phosphate. Acyl phosphate + sn-Glycerol 3-phosphate <=> 1-Acyl-sn-glycerol 3-phosphate + Orthophosphate (R12241, EC 2.3.1.275). Catalysed by acyl phosphate:glycerol-3-phosphate acyltransferase: plsY (EP23_02805).
- D-Ribulose 5-phosphate <=> D-Xylulose 5-phosphate (R01529, EC 5.1.3.1). Catalysed by ribulose-phosphate 3-epimerase: EP23_02105.
- 2-Polyprenyl-6-methoxy-1,4-benzoquinone <=> 2-Polyprenyl-3-methyl-6-methoxy-1,4-benzoquinone. 2-Polyprenyl-6-methoxy-1,4-benzoquinone + S-Adenosyl-L-methionine <=> 2-Polyprenyl-3-methyl-6-methoxy-1,4-benzoquinone + S-Adenosyl-L-homocysteine (R08774). Catalysed by demethylmenaquinone methyltransferase / 2-methoxy-6-polyprenyl-1,4-benzoquinol methylase: EP23_03240.
- D-Fructose 6-phosphate <=> D-Fructose 1,6-bisphosphate. ATP + D-Fructose 6-phosphate <=> ADP + D-Fructose 1,6-bisphosphate (R00756, EC 2.7.1.11). Catalysed by 6-phosphofructokinase 1: pfkA (EP23_04265).
- D-Fructose 1,6-bisphosphate <=> Glycerone phosphate + D-Glyceraldehyde 3-phosphate (R01068, EC 4.1.2.13). Catalysed by fructose-bisphosphate aldolase, class I: EP23_08790; fructose-bisphosphate aldolase, class II: EP23_06415.
- D-Glyceraldehyde 3-phosphate <=> Glycerone phosphate (R01015, EC 5.3.1.1). Catalysed by triosephosphate isomerase (TIM): EP23_00165.
- D-Glyceraldehyde 3-phosphate <=> 3-Phospho-D-glyceroyl phosphate. D-Glyceraldehyde 3-phosphate + Orthophosphate + NAD+ <=> 3-Phospho-D-glyceroyl phosphate + NADH + H+ (R01061, EC 1.2.1.12, 1.2.1.59). Catalysed by glyceraldehyde 3-phosphate dehydrogenase (phosphorylating): gap (EP23_00155); glyceraldehyde-3-phosphate dehydrogenase (NAD(P)+) (phosphorylating): EP23_04220.
- D-Glyceraldehyde 3-phosphate <=> 3-Phospho-D-glyceroyl phosphate. D-Glyceraldehyde 3-phosphate + Orthophosphate + NADP+ <=> 3-Phospho-D-glyceroyl phosphate + NADPH + H+ (R01063, EC 1.2.1.59). Catalysed by glyceraldehyde-3-phosphate dehydrogenase (NAD(P)+) (phosphorylating): EP23_04220.
- D-Glyceraldehyde 3-phosphate + D-Fructose 6-phosphate <=> D-Erythrose 4-phosphate + D-Xylulose 5-phosphate. D-Fructose 6-phosphate + D-Glyceraldehyde 3-phosphate <=> D-Erythrose 4-phosphate + D-Xylulose 5-phosphate (R01067, EC 2.2.1.1). Catalysed by transketolase: tkt (EP23_02755).
- D-Glyceraldehyde 3-phosphate + Sedoheptulose 7-phosphate <=> D-Xylulose 5-phosphate + D-Ribose 5-phosphate. Sedoheptulose 7-phosphate + D-Glyceraldehyde 3-phosphate <=> D-Ribose 5-phosphate + D-Xylulose 5-phosphate (R01641, EC 2.2.1.1). Catalysed by transketolase: tkt.
- D-Ribose 5-phosphate <=> 5-Phospho-alpha-D-ribose 1-diphosphate. ATP + D-Ribose 5-phosphate <=> AMP + 5-Phospho-alpha-D-ribose 1-diphosphate (R01049, EC 2.7.6.1). Catalysed by ribose-phosphate pyrophosphokinase: EP23_10935.
- D-Ribose 5-phosphate <=> D-Ribulose 5-phosphate (R01056, EC 5.3.1.6). Catalysed by ribose 5-phosphate isomerase A: EP23_07380.
- D-Glyceraldehyde 3-phosphate + Sedoheptulose 7-phosphate <=> D-Erythrose 4-phosphate + D-Fructose 6-phosphate. Sedoheptulose 7-phosphate + D-Glyceraldehyde 3-phosphate <=> D-Erythrose 4-phosphate + D-Fructose 6-phosphate (R08575, EC 2.2.1.2). Catalysed by transaldolase: EP23_04650.
- D-Fructose 6-phosphate <=> D-Fructose 1,6-bisphosphate. D-Fructose 1,6-bisphosphate + H2O <=> D-Fructose 6-phosphate + Orthophosphate (R00762, EC 3.1.3.11). Catalysed by fructose-1,6-bisphosphatase III: EP23_07835.
- 2-Oxoadipate <=> Glutaryl-CoA. 2-Oxoadipate + CoA + NAD+ <=> Glutaryl-CoA + CO2 + NADH + H+ (R01933, EC 1.2.1.-). Catalysed by dihydrolipoyl dehydrogenase: lpdA; 2-oxoglutarate dehydrogenase E2 component (dihydrolipoamide succinyltransferase): sucB.
- Glutaryl-CoA <=> Crotonoyl-CoA. Glutaryl-CoA + Electron-transferring flavoprotein <=> Crotonoyl-CoA + Reduced electron-transferring flavoprotein + CO2 (R02488, EC 1.3.8.6). Catalysed by glutaryl-CoA dehydrogenase: EP23_08990.
- Indole <=> L-Tryptophan. L-Serine + Indole <=> L-Tryptophan + H2O (R00674, EC 4.2.1.20). Catalysed by tryptophan synthase alpha chain: EP23_07890; tryptophan synthase beta chain: trpB.
- 2,3,4,5-Tetrahydrodipicolinate <=> N-Acetyl-L-2-amino-6-oxopimelate. 2,3,4,5-Tetrahydrodipicolinate + Acetyl-CoA + H2O <=> N-Acetyl-L-2-amino-6-oxopimelate + CoA (R04364, EC 2.3.1.89). Catalysed by tetrahydrodipicolinate N-acetyltransferase: dapD (EP23_02930).
- L-Arginine <=> Urea + L-Ornithine. L-Arginine + H2O <=> L-Ornithine + Urea (R00551, EC 3.5.3.1). Catalysed by arginase: rocF (EP23_06555).
- L-Arginine <=> L-Citrulline. L-Arginine + H2O <=> L-Citrulline + Ammonia (R00552, EC 3.5.3.6). Catalysed by arginine deiminase: arcA (EP23_09330).
- Prephenate <=> 3-(4-Hydroxyphenyl)pyruvate. Prephenate + NAD+ <=> 3-(4-Hydroxyphenyl)pyruvate + CO2 + NADH + H+ (R01728, EC 1.3.1.12). Catalysed by prephenate dehydrogenase: EP23_02870.
- Isocitrate <=> Oxalosuccinate. Isocitrate + NADP+ <=> Oxalosuccinate + NADPH + H+ (R01899, EC 1.1.1.42). Catalysed by isocitrate dehydrogenase: icd (EP23_04250).
- Oxalosuccinate <=> 2-Oxoglutarate. Oxalosuccinate <=> 2-Oxoglutarate + CO2 (R00268, EC 1.1.1.42). Catalysed by isocitrate dehydrogenase: icd.
- (S)-Malate <=> Oxaloacetate. (S)-Malate + Quinone <=> Oxaloacetate + Hydroquinone (R00361, EC 1.1.5.4). Catalysed by malate dehydrogenase (quinone): mqo (EP23_07520), mqo (EP23_09315).
- (S)-Malate <=> Fumarate. (S)-Malate <=> Fumarate + H2O (R01082, EC 4.2.1.2). Catalysed by fumarate hydratase, class II: fumC (EP23_05280).
- D-Glucose 1-phosphate <=> alpha-D-Glucose 6-phosphate (R00959, EC 5.4.2.2). Catalysed by phosphoglucomutase: EP23_01335.
- alpha-D-Glucose 6-phosphate <=> beta-D-Glucose 6-phosphate (R02739, EC 5.3.1.9). Catalysed by glucose-6-phosphate isomerase: EP23_00530.
- beta-D-Glucose 6-phosphate <=> D-Glucono-1,5-lactone 6-phosphate. beta-D-Glucose 6-phosphate + NADP+ <=> D-Glucono-1,5-lactone 6-phosphate + NADPH + H+ (R02736, EC 1.1.1.363, 1.1.1.49). Catalysed by glucose-6-phosphate 1-dehydrogenase: EP23_03375.
- D-Glucono-1,5-lactone 6-phosphate <=> 6-Phospho-D-gluconate. D-Glucono-1,5-lactone 6-phosphate + H2O <=> 6-Phospho-D-gluconate (R02035, EC 3.1.1.31). Catalysed by 6-phosphogluconolactonase: EP23_05770.
- 6-Phospho-D-gluconate <=> D-Ribulose 5-phosphate. 6-Phospho-D-gluconate + NADP+ <=> D-Ribulose 5-phosphate + CO2 + NADPH + H+ (R01528, EC 1.1.1.44). Catalysed by 6-phosphogluconate dehydrogenase: gndA (EP23_03385).
- 6-Phospho-D-gluconate <=> D-Ribulose 5-phosphate. 6-Phospho-D-gluconate + NAD+ <=> D-Ribulose 5-phosphate + CO2 + NADH + H+ (R10221, EC 1.1.1.343). Catalysed by 6-phosphogluconate dehydrogenase: gndA.
- beta-D-Glucose 6-phosphate <=> D-Glucono-1,5-lactone 6-phosphate. beta-D-Glucose 6-phosphate + NAD+ <=> D-Glucono-1,5-lactone 6-phosphate + NADH + H+ (R10907, EC 1.1.1.363). Catalysed by glucose-6-phosphate 1-dehydrogenase: EP23_03375.
- alpha-D-Glucose 6-phosphate <=> beta-D-Fructose 6-phosphate (R02740, EC 5.3.1.9). Catalysed by glucose-6-phosphate isomerase: EP23_00530.
- alpha-D-Glucose 6-phosphate <=> D-Fructose 6-phosphate (R13199, EC 5.3.1.9). Catalysed by glucose-6-phosphate isomerase: EP23_00530.
- D-Glucose 1-phosphate <=> D-Glucose 6-phosphate (R08639, EC 5.4.2.2). Catalysed by phosphoglucomutase: EP23_01335.
- D-Glucose 6-phosphate <=> D-Glucose. ATP + D-Glucose <=> ADP + D-Glucose 6-phosphate (R00299, EC 2.7.1.2). Catalysed by glucokinase: EP23_03570.
- D-Gluconic acid <=> 6-Phospho-D-gluconate. ATP + D-Gluconic acid <=> ADP + 6-Phospho-D-gluconate (R01737, EC 2.7.1.12). Catalysed by gluconokinase: EP23_05815.
- D-Glucose 6-phosphate <=> D-Fructose 6-phosphate (R00771, EC 5.3.1.9). Catalysed by glucose-6-phosphate isomerase: EP23_00530.
- 1D-myo-Inositol 3-phosphate <=> myo-Inositol. 1D-myo-Inositol 3-phosphate + H2O <=> myo-Inositol + Orthophosphate (R01187, EC 3.1.3.25). Catalysed by myo-inositol-1(or 4)-monophosphatase: EP23_01640, EP23_07250.
- myo-Inositol <=> 2,4,6/3,5-Pentahydroxycyclohexanone. myo-Inositol + NAD+ <=> 2,4,6/3,5-Pentahydroxycyclohexanone + NADH + H+ (R01183, EC 1.1.1.18). Catalysed by myo-inositol 2-dehydrogenase / D-chiro-inositol 1-dehydrogenase: iolG (EP23_08665), EP23_08680.
- L-Homoserine <=> O-Succinyl-L-homoserine. Succinyl-CoA + L-Homoserine <=> CoA + O-Succinyl-L-homoserine (R01777, EC 2.3.1.46). Catalysed by homoserine O-acetyltransferase/O-succinyltransferase: EP23_09950.
- O-Succinyl-L-homoserine <=> Succinate + L-Cystathionine. O-Succinyl-L-homoserine + L-Cysteine <=> L-Cystathionine + Succinate (R03260, EC 2.5.1.48). Catalysed by cystathionine gamma-synthase: EP23_10210.
- Succinate <=> Succinyl-CoA. ATP + Succinate + CoA <=> ADP + Orthophosphate + Succinyl-CoA (R00405, EC 6.2.1.5). Catalysed by succinyl-CoA synthetase alpha subunit: sucD (EP23_02265); succinyl-CoA synthetase beta subunit: sucC (EP23_02260).
- Succinate <=> Fumarate. Quinone + Succinate <=> Hydroquinone + Fumarate (R02164, EC 1.3.5.1). Catalysed by succinate dehydrogenase flavoprotein subunit: sdhA (EP23_01805); succinate dehydrogenase iron-sulfur subunit: sdhB (EP23_01810); succinate dehydrogenase cytochrome b subunit: EP23_01800.
- L-Threonine <=> 2-Oxobutanoate. L-Threonine <=> 2-Oxobutanoate + Ammonia (R00996, EC 4.3.1.19). Catalysed by threonine dehydratase: ilvA.
- Fe-coproporphyrin III <=> Coproporphyrin III. Fe-coproporphyrin III + 2 H+ <=> Coproporphyrin III + Fe2+ (R11329, EC 4.99.1.9). Catalysed by protoporphyrin/coproporphyrin ferrochelatase: hemH.
- Aminofructose 6-phosphate <=> Iminoerythrose 4-phosphate. Aminofructose 6-phosphate + D-Ribose 5-phosphate <=> Iminoerythrose 4-phosphate + Sedoheptulose 7-phosphate (R06590, EC 2.2.1.1). Catalysed by transketolase: tkt.
- 4,4'-Diapolycopenedial <=> 4,4'-Diapolycopene-4,4'-dioate. 4,4'-Diapolycopenedial + 2 H2O + 2 Acceptor <=> 4,4'-Diapolycopene-4,4'-dioate + 2 Reduced acceptor (R11914, EC 1.2.99.10). Catalysed by 4,4'-diapolycopenoate synthase / 4,4'-diaponeurosporenal dehydrogenase: EP23_05765.
- AMP <=> ADP. ATP + AMP <=> 2 ADP (R00127, EC 2.7.4.3). Catalysed by adenylate kinase: EP23_06840.
- IMP <=> 1-(5'-Phosphoribosyl)-5-formamido-4-imidazolecarboxamide. IMP + H2O <=> 1-(5'-Phosphoribosyl)-5-formamido-4-imidazolecarboxamide (R01127, EC 3.5.4.10). Catalysed by phosphoribosylaminoimidazolecarboxamide formyltransferase / IMP cyclohydrolase: purH (EP23_01475).
- IMP <=> Xanthosine 5'-phosphate. IMP + NAD+ + H2O <=> Xanthosine 5'-phosphate + NADH + H+ (R01130, EC 1.1.1.205). Catalysed by IMP dehydrogenase: guaB (EP23_10375).
- Xanthosine 5'-phosphate <=> Xanthine. Xanthosine 5'-phosphate + Diphosphate <=> Xanthine + 5-Phospho-alpha-D-ribose 1-diphosphate (R02142, EC 2.4.2.22, 2.4.2.8). Catalysed by hypoxanthine phosphoribosyltransferase: hpt (EP23_10985); xanthine phosphoribosyltransferase: xpt (EP23_10365).
- Xanthosine <=> Xanthine. Xanthosine + Orthophosphate <=> Xanthine + alpha-D-Ribose 1-phosphate (R02297, EC 2.4.2.1). Catalysed by purine-nucleoside phosphorylase: deoD (EP23_06485), deoD (EP23_09480).
- L-Asparagine <=> L-Aspartate. L-Asparagine + H2O <=> L-Aspartate + Ammonia (R00485, EC 3.5.1.1). Catalysed by L-asparaginase: EP23_03275.
- (S)-Lactate <=> Pyruvate. (S)-Lactate + NAD+ <=> Pyruvate + NADH + H+ (R00703, EC 1.1.1.27). Catalysed by L-lactate dehydrogenase: EP23_04580, EP23_09695.
- 5-Phosphoribosylamine <=> 5-Phospho-alpha-D-ribose 1-diphosphate. 5-Phosphoribosylamine + Diphosphate + L-Glutamate <=> L-Glutamine + 5-Phospho-alpha-D-ribose 1-diphosphate + H2O (R01072, EC 2.4.2.14). Catalysed by amidophosphoribosyltransferase: EP23_01460.
- L-Leucine <=> 4-Methyl-2-oxopentanoate. L-Leucine + H2O + NAD+ <=> 4-Methyl-2-oxopentanoate + Ammonia + NADH + H+ (R01088, EC 1.4.1.9). Catalysed by leucine dehydrogenase: EP23_07805.
- L-Leucine <=> 4-Methyl-2-oxopentanoate. L-Leucine + 2-Oxoglutarate <=> 4-Methyl-2-oxopentanoate + L-Glutamate (R01090, EC 2.6.1.42). Catalysed by branched-chain amino acid aminotransferase: EP23_11280.
- alpha-D-Glucose <=> beta-D-Glucose (R01602, EC 5.1.3.3). Catalysed by aldose 1-epimerase: EP23_07395.
- beta-D-Glucose <=> beta-D-Glucose 6-phosphate. ATP + beta-D-Glucose <=> ADP + beta-D-Glucose 6-phosphate (R01600, EC 2.7.1.2). Catalysed by glucokinase: EP23_03570.
- Apo-[acyl-carrier protein] <=> Acyl-carrier protein. CoA + Apo-[acyl-carrier protein] <=> Adenosine 3',5'-bisphosphate + Acyl-carrier protein (R01625, EC 2.7.8.7). Catalysed by holo-[acyl-carrier protein] synthase: EP23_06170.
- alpha-D-Glucose <=> alpha-D-Glucose 6-phosphate. ATP + alpha-D-Glucose <=> ADP + alpha-D-Glucose 6-phosphate (R01786, EC 2.7.1.2). Catalysed by glucokinase: EP23_03570.
- Links (S)-2-Methylbutanoyl-CoA and CoA. (S)-2-Methylbutanoyl-CoA + Enzyme N6-(dihydrolipoyl)lysine <=> CoA + [Dihydrolipoyllysine-residue (2-methylpropanoyl)transferase] S-(2-methylbutanoyl)dihydrolipoyllysine (R03174, EC 2.3.1.168). Catalysed by 2-oxoisovalerate dehydrogenase E2 component (dihydrolipoyl transacylase): EP23_03405.
- 5-Phosphoribosylamine <=> 5'-Phosphoribosylglycinamide. ATP + 5-Phosphoribosylamine + Glycine <=> ADP + Orthophosphate + 5'-Phosphoribosylglycinamide (R04144, EC 6.3.4.13). Catalysed by phosphoribosylamine---glycine ligase: EP23_01480.
- 5'-Phosphoribosylglycinamide <=> 5'-Phosphoribosyl-N-formylglycinamide. 10-Formyltetrahydrofolate + 5'-Phosphoribosylglycinamide <=> Tetrahydrofolate + 5'-Phosphoribosyl-N-formylglycinamide (R04325, EC 2.1.2.2). Catalysed by phosphoribosylglycinamide formyltransferase 1: purN (EP23_01470).
- 5'-Phosphoribosyl-N-formylglycinamide <=> 2-(Formamido)-N1-(5'-phosphoribosyl)acetamidine. ATP + 5'-Phosphoribosyl-N-formylglycinamide + L-Glutamine + H2O <=> ADP + Orthophosphate + 2-(Formamido)-N1-(5'-phosphoribosyl)acetamidine + L-Glutamate (R04463, EC 6.3.5.3). Catalysed by phosphoribosylformylglycinamidine synthase subunit PurS: purS (EP23_01445); phosphoribosylformylglycinamidine synthase subunit PurQ / glutaminase: purQ; phosphoribosylformylglycinamidine synthase subunit PurL: purL (EP23_01455).
- 2-(Formamido)-N1-(5'-phosphoribosyl)acetamidine <=> Aminoimidazole ribotide. ATP + 2-(Formamido)-N1-(5'-phosphoribosyl)acetamidine <=> ADP + Orthophosphate + Aminoimidazole ribotide (R04208, EC 6.3.3.1). Catalysed by phosphoribosylformylglycinamidine cyclo-ligase: EP23_01465.
- Aminoimidazole ribotide <=> 5-Carboxyamino-1-(5-phospho-D-ribosyl)imidazole. ATP + Aminoimidazole ribotide + HCO3- <=> ADP + Orthophosphate + 5-Carboxyamino-1-(5-phospho-D-ribosyl)imidazole (R07404, EC 6.3.4.18). Catalysed by 5-(carboxyamino)imidazole ribonucleotide synthase: purK (EP23_01435).
- 5-Carboxyamino-1-(5-phospho-D-ribosyl)imidazole <=> 1-(5-Phospho-D-ribosyl)-5-amino-4-imidazolecarboxylate (R07405, EC 5.4.99.18). Catalysed by 5-(carboxyamino)imidazole ribonucleotide mutase: purE (EP23_01430).
- 1-(5-Phospho-D-ribosyl)-5-amino-4-imidazolecarboxylate <=> 1-(5'-Phosphoribosyl)-5-amino-4-(N-succinocarboxamide)-imidazole. ATP + 1-(5-Phospho-D-ribosyl)-5-amino-4-imidazolecarboxylate + L-Aspartate <=> ADP + Orthophosphate + 1-(5'-Phosphoribosyl)-5-amino-4-(N-succinocarboxamide)-imidazole (R04591, EC 6.3.2.6). Catalysed by phosphoribosylaminoimidazole-succinocarboxamide synthase: EP23_01440.
- 1-(5'-Phosphoribosyl)-5-amino-4-(N-succinocarboxamide)-imidazole <=> 1-(5'-Phosphoribosyl)-5-amino-4-imidazolecarboxamide. 1-(5'-Phosphoribosyl)-5-amino-4-(N-succinocarboxamide)-imidazole <=> Fumarate + 1-(5'-Phosphoribosyl)-5-amino-4-imidazolecarboxamide (R04559, EC 4.3.2.2). Catalysed by adenylosuccinate lyase: purB (EP23_05715).
- 1-(5'-Phosphoribosyl)-5-amino-4-imidazolecarboxamide <=> 1-(5'-Phosphoribosyl)-5-formamido-4-imidazolecarboxamide. 10-Formyltetrahydrofolate + 1-(5'-Phosphoribosyl)-5-amino-4-imidazolecarboxamide <=> Tetrahydrofolate + 1-(5'-Phosphoribosyl)-5-formamido-4-imidazolecarboxamide (R04560, EC 2.1.2.3). Catalysed by phosphoribosylaminoimidazolecarboxamide formyltransferase / IMP cyclohydrolase: purH.
- N6-Acetyl-LL-2,6-diaminoheptanedioate <=> N-Acetyl-L-2-amino-6-oxopimelate. N6-Acetyl-LL-2,6-diaminoheptanedioate + 2-Oxoglutarate <=> N-Acetyl-L-2-amino-6-oxopimelate + L-Glutamate (R04467, EC 2.6.1.-). Catalysed by aminotransferase: EP23_01305.
- 2-Octaprenyl-6-methoxy-1,4-benzoquinone <=> 2-Octaprenyl-3-methyl-6-methoxy-1,4-benzoquinone. 2-Octaprenyl-6-methoxy-1,4-benzoquinone + S-Adenosyl-L-methionine <=> 2-Octaprenyl-3-methyl-6-methoxy-1,4-benzoquinone + S-Adenosyl-L-homocysteine (R04990). Catalysed by demethylmenaquinone methyltransferase / 2-methoxy-6-polyprenyl-1,4-benzoquinol methylase: EP23_03240.
- UDP-glucose <=> D-Glucose 1-phosphate. UTP + D-Glucose 1-phosphate <=> Diphosphate + UDP-glucose (R00289, EC 2.7.7.9). Catalysed by UTP--glucose-1-phosphate uridylyltransferase: galU (EP23_07595).
- D-Fructose <=> D-Fructose 6-phosphate. ATP + D-Fructose <=> ADP + D-Fructose 6-phosphate (R00760, EC 2.7.1.4). Catalysed by fructokinase: EP23_10440.
- Sucrose <=> D-Fructose. Sucrose + H2O <=> D-Fructose + D-Glucose (R00801, EC 3.2.1.26). Catalysed by beta-fructofuranosidase: EP23_06005.
- (S)-3-Methyl-2-oxopentanoic acid + Enzyme N6-(lipoyl)lysine <=> [Dihydrolipoyllysine-residue (2-methylpropanoyl)transferase] S-(2-methylbutanoyl)dihydrolipoyllysine + CO2 (R04225, EC 1.2.4.4). Catalysed by 2-oxoisovalerate dehydrogenase E1 component subunit alpha: EP23_03415; 2-oxoisovalerate dehydrogenase E1 component subunit beta: EP23_03410.
- Enzyme N6-(dihydrolipoyl)lysine + NAD+ <=> Enzyme N6-(lipoyl)lysine + NADH + H+ (R07618, EC 1.8.1.4). Catalysed by dihydrolipoyl dehydrogenase: lpdA.
- Sinigrin-6-phosphate + H2O <=> Allyl isothiocyanate + Sulfate + D-Glucose 6-phosphate (R13792, EC 3.2.1.86). Catalysed by 6-phospho-beta-glucosidase: EP23_09515.

Other genes on the map:
- EP23_05735: nitric oxide synthase oxygenase [K00491; EC 1.14.14.47]
- EP23_10700: pyruvate, phosphate dikinase [K01006; EC 2.7.9.1]
- plsX (EP23_02150): phosphate acyltransferase PlsX [K03621; EC 2.3.1.274]

Modules complete in this genome:
- Valine/isoleucine biosynthesis, pyruvate => valine / 2-oxobutanoate => isoleucine (M00019)
- Cysteine biosynthesis, serine => cysteine (M00021)
- Shikimate pathway, phosphoenolpyruvate + erythrose-4P => chorismate (M00022)
- Tryptophan biosynthesis, chorismate => tryptophan (M00023)
- Riboflavin biosynthesis, plants and bacteria, GTP => riboflavin/FMN/FAD (M00125)
- C10-C20 isoprenoid biosynthesis, bacteria (M00364)
- Menaquinone biosynthesis, chorismate (+ polyprenyl-PP) => menaquinol (M00116)
- Pantothenate biosynthesis, valine/L-aspartate => pantothenate (M00119)
- Threonine biosynthesis, aspartate => homoserine => threonine (M00018)
- C5 isoprenoid biosynthesis, non-mevalonate pathway (M00096)
- Leucine biosynthesis, 2-oxoisovalerate => 2-oxoisocaproate (M00432)
- Siroheme biosynthesis, glutamyl-tRNA => siroheme (M00846)
- Staphyloferrin B biosynthesis, L-serine => staphyloferrin B (M00875)
- Staphyloferrin A biosynthesis, L-ornithine => staphyloferrin A (M00876)
